Pathway: 2-Oxocarboxylic acid metabolism - Dehalogenimonas formicexedens
KEGG pathway dfo01210
Organism: Dehalogenimonas formicexedens (Prokaryotes > Bacteria > Chloroflexota > Dehalogenimonas)
Genes are placed on KEGG's reference pathway by orthology. The organism may not use every step.
Class: Pathway map

2-Oxocarboxylic acids, also called 2-oxo acids and alpha-keto acids, are the most elementary set of metabolites that includes pyruvate (2-oxopropanoate), 2-oxobutanoate, oxaloacetate (2-oxosuccinate) and 2-oxoglutarate. This diagram illustrates the architecture of chain extension and modification reaction modules for 2-oxocarboxylic acids. The chain extension module RM001 is a tricarboxylic pathway where acetyl-CoA derived carbon is used to extend the chain length by one. The chain modification modules RM002 (including RM032) and RM033, together with a reductive amination step (RC00006 or RC00036), generate basic and branched-chain amino acids, respectively. The modification module RM030 is used in the biosynthesis of glucosinolates, a class of plant secondary metabolites, for conversion to oxime followed by addition of thio-glucose moiety. Furthermore, the chain extension from 2-oxoadipate to 2-oxosuberate is followed by coenzyme B biosynthesis in methonogenic archaea.

## Valine/isoleucine biosynthesis, pyruvate => valine / 2-oxobutanoate => isoleucine (module M00019, complete in this genome)
1. Pyruvate => (S)-2-Acetolactate. (S)-2-Acetolactate + CO2 <=> 2 Pyruvate (R00226, EC 2.2.1.6). Catalysed by acetolactate synthase I/II/III large subunit: ilvB (Dform_00726); acetolactate synthase I/III small subunit: ilvH (Dform_00727).
2. (S)-2-Acetolactate <=> 3-Hydroxy-3-methyl-2-oxobutanoic acid (R05071, EC 1.1.1.86). Catalysed by ketol-acid reductoisomerase: ilvC (Dform_00728).
3. 3-Hydroxy-3-methyl-2-oxobutanoic acid => (R)-2,3-Dihydroxy-3-methylbutanoate. (R)-2,3-Dihydroxy-3-methylbutanoate + NADP+ <=> 3-Hydroxy-3-methyl-2-oxobutanoic acid + NADPH + H+ (R04440, EC 1.1.1.86). Catalysed by ketol-acid reductoisomerase: ilvC.
Alternative to steps 2-3: (S)-2-Acetolactate => (R)-2,3-Dihydroxy-3-methylbutanoate. (R)-2,3-Dihydroxy-3-methylbutanoate + NADP+ <=> (S)-2-Acetolactate + NADPH + H+ (R04439, EC 1.1.1.86). Catalysed by ketol-acid reductoisomerase: ilvC.
4. (R)-2,3-Dihydroxy-3-methylbutanoate => 3-Methyl-2-oxobutanoic acid. (R)-2,3-Dihydroxy-3-methylbutanoate <=> 3-Methyl-2-oxobutanoic acid + H2O (R04441, EC 4.2.1.9). Catalysed by dihydroxy-acid dehydratase: ilvD (Dform_00725).
5. 3-Methyl-2-oxobutanoic acid <=> L-Valine. L-Valine + 2-Oxoglutarate <=> 3-Methyl-2-oxobutanoic acid + L-Glutamate (R01214, EC 2.6.1.42). Catalysed by branched-chain amino acid aminotransferase: ilvE (Dform_00023).
6. New starting compound: 2-Oxobutanoate => (S)-2-Aceto-2-hydroxybutanoate. Pyruvate + 2-Oxobutanoate <=> (S)-2-Aceto-2-hydroxybutanoate + CO2 (R08648, EC 2.2.1.6). Catalysed by acetolactate synthase I/II/III large subunit: ilvB; acetolactate synthase I/III small subunit: ilvH.
7. (S)-2-Aceto-2-hydroxybutanoate <=> (R)-3-Hydroxy-3-methyl-2-oxopentanoate (R05069, EC 1.1.1.86). Catalysed by ketol-acid reductoisomerase: ilvC.
8. (R)-3-Hydroxy-3-methyl-2-oxopentanoate => (R)-2,3-Dihydroxy-3-methylpentanoate. (R)-2,3-Dihydroxy-3-methylpentanoate + NADP+ <=> (R)-3-Hydroxy-3-methyl-2-oxopentanoate + NADPH + H+ (R05068, EC 1.1.1.86). Catalysed by ketol-acid reductoisomerase: ilvC.
9. (R)-2,3-Dihydroxy-3-methylpentanoate => (S)-3-Methyl-2-oxopentanoic acid. (R)-2,3-Dihydroxy-3-methylpentanoate <=> (S)-3-Methyl-2-oxopentanoic acid + H2O (R05070, EC 4.2.1.9). Catalysed by dihydroxy-acid dehydratase: ilvD.
10. (S)-3-Methyl-2-oxopentanoic acid <=> L-Isoleucine. L-Isoleucine + 2-Oxoglutarate <=> (S)-3-Methyl-2-oxopentanoic acid + L-Glutamate (R02199, EC 2.6.1.42). Catalysed by branched-chain amino acid aminotransferase: ilvE.

## Ornithine biosynthesis, glutamate => ornithine (module M00028, complete in this genome)
1. L-Glutamate => N-Acetyl-L-glutamate. Acetyl-CoA + L-Glutamate <=> CoA + N-Acetyl-L-glutamate (R00259, EC 2.3.1.1). Catalysed by amino-acid N-acetyltransferase: argA (Dform_01246); glutamate N-acetyltransferase / amino-acid N-acetyltransferase: argJ (Dform_00599); N-acetylglutamate synthase: Dform_01666.
2. N-Acetyl-L-glutamate => N-Acetyl-L-glutamate 5-phosphate. ATP + N-Acetyl-L-glutamate <=> ADP + N-Acetyl-L-glutamate 5-phosphate (R02649, EC 2.7.2.8). Catalysed by acetylglutamate kinase: argB (Dform_00598).
3. N-Acetyl-L-glutamate 5-phosphate => N-Acetyl-L-glutamate 5-semialdehyde. N-Acetyl-L-glutamate 5-semialdehyde + Orthophosphate + NADP+ <=> N-Acetyl-L-glutamate 5-phosphate + NADPH + H+ (R03443, EC 1.2.1.38). Catalysed by N-acetyl-gamma-glutamyl-phosphate reductase: argC (Dform_00175).
4. N-Acetyl-L-glutamate 5-semialdehyde => N-Acetylornithine. N-Acetylornithine + 2-Oxoglutarate <=> N-Acetyl-L-glutamate 5-semialdehyde + L-Glutamate (R02283, EC 2.6.1.11). Catalysed by acetylornithine/N-succinyldiaminopimelate aminotransferase: Dform_00597.
5. N-Acetylornithine => L-Ornithine. N-Acetylornithine + L-Glutamate <=> L-Ornithine + N-Acetyl-L-glutamate (R02282, EC 2.3.1.35). Catalysed by glutamate N-acetyltransferase / amino-acid N-acetyltransferase: argJ.

## Leucine biosynthesis, 2-oxoisovalerate => 2-oxoisocaproate (module M00432, complete in this genome)
1. 3-Methyl-2-oxobutanoic acid + Acetyl-CoA => alpha-Isopropylmalate. alpha-Isopropylmalate + CoA <=> Acetyl-CoA + 3-Methyl-2-oxobutanoic acid + H2O (R01213, EC 2.3.3.13). Catalysed by 2-isopropylmalate synthase: leuA (Dform_00729), leuA (Dform_00734).
2. alpha-Isopropylmalate => (2R,3S)-3-Isopropylmalate. alpha-Isopropylmalate <=> 2-Isopropylmaleate + H2O (R03968, EC 4.2.1.33). Catalysed by 3-isopropylmalate/(R)-2-methylmalate dehydratase large subunit: leuC (Dform_00731), leuC (Dform_01259); 3-isopropylmalate/(R)-2-methylmalate dehydratase small subunit: leuD (Dform_00732), leuD (Dform_01258). Then: (2R,3S)-3-Isopropylmalate <=> 2-Isopropylmaleate + H2O (R04001, EC 4.2.1.33). Catalysed by 3-isopropylmalate/(R)-2-methylmalate dehydratase large subunit: leuC; 3-isopropylmalate/(R)-2-methylmalate dehydratase small subunit: leuD.
3. (2R,3S)-3-Isopropylmalate => 4-Methyl-2-oxopentanoate. (2R,3S)-3-Isopropylmalate + NAD+ <=> (2S)-2-Isopropyl-3-oxosuccinate + NADH + H+ (R04426, EC 1.1.1.85). Catalysed by 3-isopropylmalate dehydrogenase: leuB (Dform_00733). Then: 4-Methyl-2-oxopentanoate + CO2 <=> (2S)-2-Isopropyl-3-oxosuccinate (R01652). Non-enzymatic.

## Isoleucine biosynthesis, pyruvate => 2-oxobutanoate (module M00535, partly present)
1. Pyruvate => (R)-2-Methylmalate. Reaction R07399. No gene is listed for this step.
2. (R)-2-Methylmalate => 2-Methylmaleate. (R)-2-Methylmalate <=> 2-Methylmaleate + H2O (R03896, EC 4.2.1.35). Catalysed by 3-isopropylmalate/(R)-2-methylmalate dehydratase large subunit: leuC; 3-isopropylmalate/(R)-2-methylmalate dehydratase small subunit: leuD.
3. 2-Methylmaleate => D-erythro-3-Methylmalate. 2-Methylmaleate + H2O <=> D-erythro-3-Methylmalate (R03898, EC 4.2.1.35). Catalysed by 3-isopropylmalate/(R)-2-methylmalate dehydratase large subunit: leuC; 3-isopropylmalate/(R)-2-methylmalate dehydratase small subunit: leuD.
4. D-erythro-3-Methylmalate => 2-Oxobutanoate. 2-Oxobutanoate + CO2 + NADH + H+ <=> D-erythro-3-Methylmalate + NAD+ (R00994, EC 1.1.1.85). Catalysed by 3-isopropylmalate dehydrogenase: leuB.

## Citrate cycle, first carbon oxidation, oxaloacetate => 2-oxoglutarate (module M00010, partly present)
1. Oxaloacetate + Acetyl-CoA => Citrate. Citrate + CoA <=> Acetyl-CoA + H2O + Oxaloacetate (R00351, EC 2.3.3.3). Catalysed by citrate (Re)-synthase: nifV (Dform_00040).
2. Citrate => Isocitrate. Reaction R01325 then R01900 or R01324. No gene is listed for this step.
3. Isocitrate => 2-Oxoglutarate. Isocitrate + NAD+ <=> 2-Oxoglutarate + CO2 + NADH + H+ (R00709, EC 1.1.1.41). Catalysed by isocitrate dehydrogenase (NAD+): Dform_01257.

## Further reactions
L-Aspartate => 4-Phospho-L-aspartate. ATP + L-Aspartate <=> ADP + 4-Phospho-L-aspartate (R00480, EC 2.7.2.4). Catalysed by aspartate kinase: lysC (Dform_00035).
4-Phospho-L-aspartate => L-Aspartate 4-semialdehyde. L-Aspartate 4-semialdehyde + Orthophosphate + NADP+ <=> 4-Phospho-L-aspartate + NADPH + H+ (R02291, EC 1.2.1.11). Catalysed by aspartate-semialdehyde dehydrogenase: asd (Dform_01187).
2-Oxoglutarate => Succinyl-CoA. 2 Reduced ferredoxin + Succinyl-CoA + CO2 + 2 H+ <=> 2 Oxidized ferredoxin + 2-Oxoglutarate + CoA (R01197, EC 1.2.7.11, 1.2.7.3). Catalysed by 2-oxoglutarate/2-oxoacid ferredoxin oxidoreductase subunit alpha: korA|oorA (Dform_00621); 2-oxoglutarate/2-oxoacid ferredoxin oxidoreductase subunit beta: korB|oorB (Dform_00622).
Pyruvate => Acetyl-CoA. 2 Reduced ferredoxin + Acetyl-CoA + CO2 + 2 H+ <=> 2 Oxidized ferredoxin + Pyruvate + CoA (R01196, EC 1.2.7.1, 1.2.7.11). Catalysed by pyruvate ferredoxin oxidoreductase alpha subunit: porA (Dform_00780); pyruvate ferredoxin oxidoreductase beta subunit: porB (Dform_00781); pyruvate ferredoxin oxidoreductase delta subunit: porD (Dform_00779); pyruvate ferredoxin oxidoreductase gamma subunit: porG (Dform_00778); 2-oxoglutarate/2-oxoacid ferredoxin oxidoreductase subunit alpha: korA|oorA; 2-oxoglutarate/2-oxoacid ferredoxin oxidoreductase subunit beta: korB|oorB.
2-Oxobutanoate => Propanoyl-CoA. 2 Oxidized ferredoxin + 2-Oxobutanoate + CoA <=> 2 Reduced ferredoxin + Propanoyl-CoA + CO2 + 2 H+ (R01199, EC 1.2.7.1). Catalysed by pyruvate ferredoxin oxidoreductase alpha subunit: porA; pyruvate ferredoxin oxidoreductase beta subunit: porB; pyruvate ferredoxin oxidoreductase delta subunit: porD; pyruvate ferredoxin oxidoreductase gamma subunit: porG.
2-Oxobutanoate <=> (S)-2-Aminobutanoate. (S)-2-Aminobutanoate + 2-Oxoglutarate <=> 2-Oxobutanoate + L-Glutamate (R10991, EC 2.6.1.42). Catalysed by branched-chain amino acid aminotransferase: ilvE.
alpha-Isopropylmalate => (2R,3S)-3-Isopropylmalate. (2R,3S)-3-Isopropylmalate <=> alpha-Isopropylmalate (R10170, EC 4.2.1.33). Catalysed by 3-isopropylmalate/(R)-2-methylmalate dehydratase large subunit: leuC; 3-isopropylmalate/(R)-2-methylmalate dehydratase small subunit: leuD.
(2R,3S)-3-Isopropylmalate => 4-Methyl-2-oxopentanoate. (2R,3S)-3-Isopropylmalate + NAD+ <=> 4-Methyl-2-oxopentanoate + CO2 + NADH + H+ (R10052, EC 1.1.1.85). Catalysed by 3-isopropylmalate dehydrogenase: leuB.
4-Methyl-2-oxopentanoate <=> L-Leucine. L-Leucine + 2-Oxoglutarate <=> 4-Methyl-2-oxopentanoate + L-Glutamate (R01090, EC 2.6.1.42). Catalysed by branched-chain amino acid aminotransferase: ilvE.
2-(2'-Methylthio)ethylmalic acid <=> 3-(2'-Methylthio)ethylmalic acid (R08620, EC 4.2.1.170). Catalysed by 3-isopropylmalate/(R)-2-methylmalate dehydratase large subunit: leuC.
Links 2-Oxo-5-methylthiopentanoic acid and Homomethionine. 2-Oxo-5-methylthiopentanoic acid + L-Amino acid <=> Homomethionine + 2-Oxo acid (R08622, EC 2.6.1.-). Catalysed by branched-chain amino acid aminotransferase: ilvE.
2-(3'-Methylthio)propylmalic acid <=> 3-(3'-Methylthio)propylmalic acid (R08624, EC 4.2.1.170). Catalysed by 3-isopropylmalate/(R)-2-methylmalate dehydratase large subunit: leuC.
Links 2-Oxo-6-methylthiohexanoic acid and Dihomomethionine. 2-Oxo-6-methylthiohexanoic acid + L-Amino acid <=> Dihomomethionine + 2-Oxo acid (R08626, EC 2.6.1.-). Catalysed by branched-chain amino acid aminotransferase: ilvE.
2-(4'-Methylthio)butylmalic acid <=> 3-(4'-Methylthio)butylmalic acid (R08628, EC 4.2.1.170). Catalysed by 3-isopropylmalate/(R)-2-methylmalate dehydratase large subunit: leuC.
2-(5'-Methylthio)pentylmalic acid <=> 3-(5'-Methylthio)pentylmalic acid (R08634, EC 4.2.1.170). Catalysed by 3-isopropylmalate/(R)-2-methylmalate dehydratase large subunit: leuC.
2-(6'-Methylthio)hexylmalic acid <=> 3-(6'-Methylthio)hexylmalic acid (R08641, EC 4.2.1.170). Catalysed by 3-isopropylmalate/(R)-2-methylmalate dehydratase large subunit: leuC.
2-(7'-Methylthio)heptylmalic acid <=> 3-(7'-Methylthio)heptylmalic acid (R08645, EC 4.2.1.170). Catalysed by 3-isopropylmalate/(R)-2-methylmalate dehydratase large subunit: leuC.

## Modules complete in this genome
Valine/isoleucine biosynthesis, pyruvate => valine / 2-oxobutanoate => isoleucine (M00019)
Ornithine biosynthesis, glutamate => ornithine (M00028)
Leucine biosynthesis, 2-oxoisovalerate => 2-oxoisocaproate (M00432)
Pyruvate oxidation, pyruvate => acetyl-CoA (M00307)
